L_lactis_MG1363 (opencobra/cobratoolbox): Amino Acid Metabolism
Organism: Lactococcus cremoris subsp. cremoris MG1363
51 reactions and 41 genes.

reaction | equation | compartment | EC | gene rule | PMID
2 hydroxy 3 methylbutanoate dehydrogenase | 3 Methyl 2 oxobutanoate + H + Nicotinamide adenine dinucleotide reduced <-> 2 hydroxy 3 methyl butanoate + Nicotinamide adenine dinucleotide | cytosol | - | llmg_1131 | -
2 hydroxy 3 methylpentanoate dehydrogenase | S 3 Methyl 2 oxopentanoate + H + Nicotinamide adenine dinucleotide reduced <-> 2 hydroxy 3 methyl pentanoate + Nicotinamide adenine dinucleotide | cytosol | - | llmg_1131 | -
3 methyl 2 oxopentanoate decarboxylase | S 3 Methyl 2 oxopentanoate + H -> 2_Methylbutanal + CO2 | cytosol | 4.1.1.72 | - | -
2 methylbutanal dehydrogenase acid forming | 2_Methylbutanal + H2O + Nicotinamide adenine dinucleotide <-> 2 methyl butanoic acid + 2 H + Nicotinamide adenine dinucleotide reduced | cytosol | - | - | -
2 methylbutanoic acid transport H symport | 2 methyl butanoic acid [cytosol] + H [cytosol] <-> 2 methyl butanoic acid [extracellular space] + H [extracellular space] | several | - | - | -
2 methylbutanal transport | 2_Methylbutanal [cytosol] <-> 2_Methylbutanal [extracellular space] | several | - | - | -
2 oxoglutarate transport inout via proton symport | 2_Oxoglutarate [extracellular space] + H [extracellular space] <-> 2_Oxoglutarate [cytosol] + H [cytosol] | several | - | - | -
acetyldiaminopimelate transaminase | 2_Oxoglutarate + N6 Acetyl LL 2 6 diaminoheptanedioate + H <-> N Acetyl L 2 amino 6 oxopimelate + L_Glutamate | cytosol | - | - | -
aspartate transaminase | 4 Hydroxy L glutamate + 2_Oxoglutarate <-> D 4 Hydroxy 2 oxoglutarate + L_Glutamate | cytosol | - | llmg_2019 | -
aspartate transaminase | 2_Oxoglutarate + L_Cysteine + H <-> L_Glutamate + Mercaptopyruvate | cytosol | - | llmg_2019 | -
aspartate transaminase | 2_Oxoglutarate + L_Tyrosine <-> 3 4 Hydroxyphenyl pyruvate + L_Glutamate | cytosol | - | llmg_0066 or llmg_2019 | -
tyrosine transaminase | 2_Oxoglutarate + L_Tyrosine <-> 3 4 Hydroxyphenyl pyruvate + L_Glutamate | cytosol | 2.6.1.1, 2.6.1.5, 2.6.1.57 | llmg_1298 | -
aspartate transaminase | 2_Oxoglutarate + L_Phenylalanine <-> L_Glutamate + Phenylpyruvate | cytosol | - | llmg_0066 or llmg_2019 | -
glutamate 5 kinase | ATP + L_Glutamate -> ADP + L Glutamate 5 phosphate | cytosol | 2.7.2.11 | llmg_0885 | -
leucine transaminase | 2_Oxoglutarate + L_Leucine <-> 4 Methyl 2 oxopentanoate + L_Glutamate | cytosol | 2.6.1.42, 2.6.1.6, 2.6.1.67 | llmg_1181 | -
L 2 hydroxyisocaproate dehydrogenase | 4 Methyl 2 oxopentanoate + H + Nicotinamide adenine dinucleotide reduced <-> L 2 hydroxyisocaproate + Nicotinamide adenine dinucleotide | cytosol | - | llmg_1131 | -
2 oxoisovalerate dehydrogenase acylating 4 methyl 2 oxopentaoate | 4 Methyl 2 oxopentanoate + Coenzyme_A + Nicotinamide adenine dinucleotide -> CO2 + Isovaleryl_CoA + Nicotinamide adenine dinucleotide reduced | cytosol | - | (llmg_0073 and llmg_0074) and llmg_0072 and llmg_0071 | - Closed in the default model.
isovaleryl coa phosphotransacetylation | Isovaleryl_CoA + Phosphate -> Coenzyme_A + isovaleryl_phosphate | cytosol | - | llmg_0763 | -
2 oxoisovalerate dehydrogenase acylating 3 methyl 2 oxobutanoate | 3 Methyl 2 oxobutanoate + Coenzyme_A + Nicotinamide adenine dinucleotide -> CO2 + Isobutyryl_CoA + Nicotinamide adenine dinucleotide reduced | cytosol | 1.2.1.25 | (llmg_0073 and llmg_0074) and llmg_0072 and llmg_0071 | - Closed in the default model.
isobutyryl phosphotransacetylase | Isobutyryl_CoA + Phosphate -> Coenzyme_A + isobutyryl_phosphate | cytosol | - | llmg_0763 | -
2 oxoisovalerate dehydrogenase acylating 3 methyl 2 oxopentanoate | S 3 Methyl 2 oxopentanoate + Coenzyme_A + Nicotinamide adenine dinucleotide -> 2 Methylbutanoyl CoA + CO2 + Nicotinamide adenine dinucleotide reduced | cytosol | 1.2.1, 1.2.1.25 | (llmg_0073 and llmg_0074) and llmg_0072 and llmg_0071 | - Closed in the default model.
2 oxobutanoyl coa phosphotransacetylation | 2 Methylbutanoyl CoA + Phosphate -> 2 methylbutanoyl p + Coenzyme_A | cytosol | - | llmg_0763 | -
2 methylbutanoyl p acyl kinase | 2 methylbutanoyl p + ADP -> 2 methyl butanoic acid + ATP | cytosol | - | llmg_2288 or llmg_2289 | -
isobutyryl p acyl kinase | ADP + isobutyryl_phosphate -> 2 methylpropanoic acid + ATP | cytosol | - | llmg_2288 or llmg_2289 | -
2 methylpropanoic acid transport H symport | 2 methylpropanoic acid [cytosol] + H [cytosol] <-> 2 methylpropanoic acid [extracellular space] + H [extracellular space] | several | - | - | -
isovaleryl p acyl kinase | ADP + isovaleryl_phosphate -> 3 methylbutanoic acid + ATP | cytosol | - | llmg_2288 or llmg_2289 | -
Phenylpyruvate decarboxylase | H + Phenylpyruvate -> CO2 + Phenylacetaldehyde | cytosol | - | llmg_2197 | -
phenylpyruvate oxidation chemical | O2 + Phenylpyruvate -> Benzaldehyde + H + Oxalate | cytosol | - | - | -
L alanine transport inout via proton symport | L_Alanine [extracellular space] + H [extracellular space] <-> L_Alanine [cytosol] + H [cytosol] | several | - | llmg_0375 or llmg_0376 | -
anthranilate synthase | Chorismate + L_Glutamine -> Anthranilate + L_Glutamate + H + Pyruvate | cytosol | - | llmg_1030 and llmg_1031 | -
anthranilate phosphoribosyltransferase | Anthranilate + 5 Phospho alpha D ribose 1 diphosphate -> Diphosphate + N 5 Phospho D ribosyl anthranilate | cytosol | 2.4.2.18 | llmg_1032 | -
phosphoribosylanthranilate isomerase | N 5 Phospho D ribosyl anthranilate <-> 1 2 Carboxyphenylamino 1 deoxy D ribulose 5 phosphate | cytosol | 5.3.1.24 | llmg_1039 | -
indole 3 glycerol phosphate synthase | 1 2 Carboxyphenylamino 1 deoxy D ribulose 5 phosphate + H -> C 3 Indolyl glycerol 3 phosphate + CO2 + H2O | cytosol | 4.1.1.48 | llmg_1038 | -
tryptophan synthase indoleglycerol phosphate | C 3 Indolyl glycerol 3 phosphate + L_Serine -> Glyceraldehyde 3 phosphate + H2O + L_Tryptophan | cytosol | 4.2.1.20 | llmg_1041 and llmg_1042 | -
Tryptophanyl tRNA synthetase | ATP + tRNA Trp + L_Tryptophan -> AMP + H + Diphosphate + L Tryptophanyl tRNA Trp | cytosol | 6.1.1.2 | llmg_0079 | -
Aspartyl tRNA synthetase | L_Aspartate + ATP + tRNA Asp -> AMP + L Aspartyl tRNA Asp + H + Diphosphate | cytosol | 6.1.1.12, 6.1.1.23 | llmg_2215 | -
chorismate mutase | Chorismate -> Prephenate | cytosol | 5.4.99.5 | llmg_2481 | -
3 dehydroquinate synthase | 2 Dehydro 3 deoxy D arabino heptonate 7 phosphate -> 3_Dehydroquinate + Phosphate | cytosol | 4.2.3.4 | llmg_1938 | -
imidazoleglycerol phosphate dehydratase | D erythro 1 Imidazol 4 yl glycerol 3 phosphate + H -> H2O + 3 Imidazol 4 yl 2 oxopropyl phosphate | cytosol | 4.2.1.19 | llmg_1294 | -
Leucyl tRNA synthetase | ATP + L_Leucine + tRNA Leu -> AMP + H + L Leucyl tRNA Leu + Diphosphate | cytosol | 6.1.1.4 | llmg_1741 | -
O Acetyl L homoserine acetate lyase adding methanethiol | O Acetyl L homoserine + Hydrogen_sulfide <-> Acetate + H + L_Homocysteine | cytosol | - | llmg_0091 | -
methionine adenosyltransferase | ATP + H2O + L_Methionine -> S Adenosyl L methionine + Phosphate + Diphosphate | cytosol | 2.5.1.6 | llmg_2160 | -
ribosylhomocysteinase | H2O + S Ribosyl L homocysteine -> L_Homocysteine + D_Ribose | cytosol | - | - | -
L serine deaminase | L_Serine -> Ammonium + Pyruvate | cytosol | 4.3.1.15, 4.3.1.17, 4.3.1.19 | llmg_1732 and llmg_1733 | -
shikimate kinase | ATP + Shikimate -> ADP + H + Shikimate 5 phosphate | cytosol | 2.7.1.71 | llmg_1925 | -
threonine synthase | H2O + O Phospho L homoserine -> Phosphate + L_Threonine | cytosol | 4.2.3.1 | llmg_2387 | -
threonine aldolase | L_Threonine <-> Acetaldehyde + Glycine | cytosol | 4.1.2.48, 4.1.2.5 | llmg_0563 | -
L threonine deaminase | L_Threonine -> 2_Oxobutanoate + Ammonium | cytosol | 4.3.1.19 | llmg_1278 or llmg_1279 or llmg_1276 | -
Threonyl tRNA synthetase | ATP + L_Threonine + tRNA Thr -> AMP + H + Diphosphate + L Threonyl tRNA Thr | cytosol | 6.1.1.3 | llmg_2169 | -
tryptophan synthase indole | Indole + L_Serine -> H2O + L_Tryptophan | cytosol | 4.2.1.122, 4.2.1.20 | llmg_1041 and llmg_1042 | -
Tyrosyl tRNA synthetase | ATP + tRNA Tyr + L_Tyrosine -> AMP + H + Diphosphate + L Tyrosyl tRNA Tyr | cytosol | 6.1.1.1 | llmg_0401 | -

Genes: llmg_1131, llmg_2288, llmg_2289, llmg_0375, llmg_0376, llmg_1032, llmg_1030, llmg_1031, llmg_2019, llmg_0066, llmg_2215, llmg_2481, llmg_1938, llmg_0885, llmg_1294, llmg_1038, llmg_1181, llmg_1741, llmg_0091, llmg_2160, llmg_0073, llmg_0074, llmg_0072, llmg_0071, llmg_2197, llmg_1039, llmg_0763, llmg_1732, llmg_1733, llmg_1925, llmg_0563, llmg_1278, llmg_1279, llmg_1276, llmg_2387, llmg_2169, llmg_1041, llmg_1042, llmg_0079, llmg_1298, llmg_0401